De Novo Triacylglycerol Biosynthesis TG(16:0/20:0/22:5(7Z,10Z,13Z,16Z,19Z)) (SMP0017712, PW018587)

Organism: Homo sapiens
Category: Metabolic

Description:
A triglyceride (TG, triacylglycerol, TAG, or triacylglyceride) is an ester derived from glycerol and three fatty acids. Triglycerides are the main constituents of body fat in humans and other animals, as well as vegetable fat. They are also present in the blood to enable the bidirectional transference of adipose fat and blood glucose from the liver, and are a major component of human skin oils. (Wikipedia) De novo biosynthesis of triglycerides is also known as the phosphatidic acid pathway, and it is mainly associated with the liver and adipose tissue. All membrane-localized enzymes are coloured dark green in the image. First, dihydroxyacetone phosphate (or glycerone phosphate) from glycolysis is used by the cytosolic enzyme glycerol-3-phosphate dehydrogenase [NAD(+)] to synthesize sn-glycerol 3-phosphate. Second, the mitochondrial outer membrane enzyme glycerol-3-phosphate acyltransferase esterifies an acyl-group to the sn-1 position of sn-glycerol 3-phosphate to form 1-acyl-sn-glycerol 3-phosphate (lysophosphatidic acid or LPA). The next three steps are localized to the endoplasmic reticulum membrane. The enzyme 1-acyl-sn-glycerol-3-phosphate acyltransferase converts LPA into phosphatidic acid (1,2-diacyl-sn-glycerol 3-phosphate) by esterifying an acyl-group to the sn-2 position of the glycerol backbone. Next, magnesium-dependent phosphatidate phosphatase catalyzes the conversion of phosphatidic acid into diacylglycerol. Last, the enzyme diacylglycerol O-acyltransferase synthesizes triacylglycerol from diacylglycerol and a fatty acyl-CoA.

Reactions:
1. NADH + Dihydroxyacetone phosphate + Hydrogen Ion => NAD + Glycerol 3-phosphate; catalysed by Glycerol-3-phosphate dehydrogenase [NAD(+)], cytoplasmic (GPD1)
2. Palmityl-CoA + Glycerol 3-phosphate => Coenzyme A + LPA(16:0/0:0); catalysed by Glycerol-3-phosphate acyltransferase 1, mitochondrial (GPAM)
3. Eicosanoyl-CoA + LPA(16:0/0:0) => Coenzyme A + PA(16:0/20:0); catalysed by 1-acyl-sn-glycerol-3-phosphate acyltransferase alpha (AGPAT1)
4. Water + PA(16:0/20:0) => DG(16:0/20:0/0:0) + Phosphate; catalysed by Phosphatidate phosphatase LPIN1 (LPIN1)
5. Clupanodonoyl-CoA + DG(16:0/20:0/0:0) => Coenzyme A + TG(16:0/20:0/22:5(7Z,10Z,13Z,16Z,19Z)); catalysed by Diacylglycerol O-acyltransferase 1 (DGAT1)

Linked pathways:
Glycolysis via Dihydroxyacetone phosphate

Proteins:
Glycerol-3-phosphate acyltransferase 1, mitochondrial (GPAM, Q9HCL2); Glycerol-3-phosphate dehydrogenase [NAD(+)], cytoplasmic (GPD1, P21695); 1-acyl-sn-glycerol-3-phosphate acyltransferase alpha (AGPAT1, Q99943); Diacylglycerol O-acyltransferase 1 (DGAT1, O75907); Phosphatidate phosphatase LPIN1 (LPIN1, Q14693)

Metabolites:
Clupanodonoyl-CoA; Coenzyme A; DG(16:0/20:0/0:0); Dihydroxyacetone phosphate; Eicosanoyl-CoA; Glycerol 3-phosphate; Hydrogen Ion; LPA(16:0/0:0); NAD; NADH; PA(16:0/20:0); Palmityl-CoA; Phosphate; TG(16:0/20:0/22:5(7Z,10Z,13Z,16Z,19Z)); Water

References:
PMID 18238778, PMID 21873652, PMID 16214399, PMID 8944226, PMID 24549054, PMID 7772607, PMID 14702039, PMID 17974005